model_updatedBiggDatabase (BioSystemsUM/bit-analysis): Reactions with no subsystem (part 3 of 5)
Organism: an organism or community that the file does not name
615 reactions and 311 genes.

230. dxyl5p c+h c+nadph c→2me4p c+nadp c (DXPRIi__cytop), EC 1.1.1.267
   h c H+ + nadph c Nicotinamide adenine dinucleotide phosphate - reduced + dxyl5p c 1-deoxy-D-xylulose 5-phosphate → 2me4p c 2-C-methyl-D-erythritol 4-phosphate + nadp c Nicotinamide adenine dinucleotide phosphate  (cytosol)
   Genes: WP_027700422

231. 2me4p c+ctp c+h c→4c2me c+ppi c (MEPCT__cytop), EC 2.7.7.60
   2me4p c 2-C-methyl-D-erythritol 4-phosphate + h c H+ + ctp c CTP C9H12N3O14P3 → 4c2me c 4-(cytidine 5'-diphospho)-2-C-methyl-D-erythritol + ppi c Diphosphate  (cytosol)
   Genes: WP_004090563

232. 4c2me c+atp c→2p4c2me c+adp c+h c (CDPMEK__cytop), EC 2.7.1.148
   4c2me c 4-(cytidine 5'-diphospho)-2-C-methyl-D-erythritol + atp c ATP C10H12N5O13P3 → adp c ADP C10H12N5O10P2 + h c H+ + 2p4c2me c 2-phospho-4-(cytidine 5'-diphospho)-2-C-methyl-D-erythritol  (cytosol)
   Genes: WP_004087397

233. 2p4c2me c→2mecdp c+cmp c (MECDPS__cytop), EC 4.6.1.12
   2p4c2me c 2-phospho-4-(cytidine 5'-diphospho)-2-C-methyl-D-erythritol → cmp c CMP C9H12N3O8P + 2mecdp c 2-C-methyl-D-erythritol 2,4-cyclodiphosphate  (cytosol)
   Genes: WP_004090564

234. atp c+h c+pan4p c→dpcoa c+ppi c (PTPATi__cytop), EC 2.7.7.3
   pan4p c Pantetheine 4'-phosphate + h c H+ + atp c ATP C10H12N5O13P3 → ppi c Diphosphate + dpcoa c Dephospho-CoA  (cytosol)
   Genes: WP_004087910

235. atp c+dpcoa c→adp c+coa c+h c (DPCOAK__cytop), EC 2.7.1.24
   atp c ATP C10H12N5O13P3 + dpcoa c Dephospho-CoA → adp c ADP C10H12N5O10P2 + h c H+ + coa c Coenzyme A  (cytosol)
   Genes: WP_004090385

236. dcaACP c+h c+malACP c→ACP c+co2 c+3oxddACP c (3OAS120_2__cytop)
   h c H+ + malACP c Malonyl-[acyl-carrier protein] + dcaACP c Decanoyl-ACP (n-C10:0ACP) → co2 c CO2 CO2 + ACP c Acyl carrier protein + 3oxddACP c 3-oxododecanoyl-acp  (cytosol)
   Genes: WP_011097914 and WP_011098136

237. h c+nadph c+opmeACP c→hpmeACP c+nadp c (OPMEACPR__cytop)
   h c H+ + nadph c Nicotinamide adenine dinucleotide phosphate - reduced + opmeACP c 3-Oxo-pimeloyl-[acyl-carrier protein] methyl ester → nadp c Nicotinamide adenine dinucleotide phosphate + hpmeACP c 3-Hydroxypimeloyl-[acyl-carrier protein] methyl ester  (cytosol)
   Genes: WP_012382419 or WP_004083473 or WP_004089628 or WP_004089106 or WP_004085289

238. hpmeACP c→epmeACP c+h2o c (OPMEACPD__cytop), EC 4.2.1.59
   hpmeACP c 3-Hydroxypimeloyl-[acyl-carrier protein] methyl ester → h2o c H2O H2O + epmeACP c Enoylpimeloyl-[acyl-carrier protein] methyl ester  (cytosol)
   Genes: WP_004089335

239. mal L c+nadp c→co2 c+nadph c+pyr c (ME2__cytop), EC 1.1.1.40
   nadp c Nicotinamide adenine dinucleotide phosphate + mal L c L-Malate → nadph c Nicotinamide adenine dinucleotide phosphate - reduced + co2 c CO2 CO2 + pyr c Pyruvate  (cytosol)
   Genes: WP_004087913

240. 1pyr5c c+2.0h c+nadph c→nadp c+pro L c (P5CR__cytop), EC 1.5.1.2
   2 h c H+ + nadph c Nicotinamide adenine dinucleotide phosphate - reduced + 1pyr5c c 1-Pyrroline-5-carboxylate → pro L c L-Proline + nadp c Nicotinamide adenine dinucleotide phosphate  (cytosol)
   Genes: WP_004087478

241. atp c+pro L c+trnapro c→amp c+ppi c+protrna c (PROTRS__cytop), EC 6.1.1.15
   trnapro c TRNA(Pro) + pro L c L-Proline + atp c ATP C10H12N5O13P3 → amp c AMP C10H12N5O7P + protrna c L-Prolyl-tRNA(Pro) + ppi c Diphosphate  (cytosol)
   Genes: WP_011098191

242. dtdp4d6dm c+h c+nadph c→dtdprmn c+nadp c (TDPDRR__cytop), EC 1.1.1.133
   dtdp4d6dm c DTDP-4-dehydro-6-deoxy-L-mannose + h c H+ + nadph c Nicotinamide adenine dinucleotide phosphate - reduced → nadp c Nicotinamide adenine dinucleotide phosphate + dtdprmn c DTDP-L-rhamnose  (cytosol)
   Genes: WP_004572933

243. cys L c+h c+nadph c→ala L c+h2s c+nadp c (CYSLY3__cytop)
   h c H+ + nadph c Nicotinamide adenine dinucleotide phosphate - reduced + cys L c L-Cysteine → nadp c Nicotinamide adenine dinucleotide phosphate + ala L c L-Alanine + h2s c Hydrogen sulfide  (cytosol)
   Genes: WP_004089067

244. ala L c+pimACP c→8aonn c+ACP c+co2 c (AOXSr2__cytop), EC 2.3.1.47
   pimACP c Pimeloyl-[acyl-carrier protein] + ala L c L-Alanine → 8aonn c 8-Amino-7-oxononanoate + co2 c CO2 CO2 + ACP c Acyl carrier protein  (cytosol)
   Genes: WP_004090644

245. ala L c+atp c+trnaala c→alatrna c+amp c+ppi c (ALATRS__cytop), EC 6.1.1.7
   trnaala c TRNA(Ala) + ala L c L-Alanine + atp c ATP C10H12N5O13P3 → amp c AMP C10H12N5O7P + alatrna c L-Alanyl-tRNA(Ala) + ppi c Diphosphate  (cytosol)
   Genes: WP_004087615

246. ala L c⇌ala D c (ALAR__cytop), EC 5.1.1.1
   ala L c L-Alanine ⇌ ala D c D-Alanine  (cytosol)
   Genes: WP_004088182

247. 2.0ala D c+atp c⇌adp c+alaala c+h c+pi c (ALAALAr__cytop), EC 6.3.2.4
   2 ala D c D-Alanine + atp c ATP C10H12N5O13P3 ⇌ pi c Phosphate + adp c ADP C10H12N5O10P2 + h c H+ + alaala c D-Alanyl-D-alanine  (cytosol)
   Genes: WP_004090506

248. alaala c+atp c+ugmd c→adp c+h c+pi c+ugmda c (UGMDDS__cytop), EC 6.3.2.10
   alaala c D-Alanyl-D-alanine + ugmd c UDP-N-acetylmuramoyl-L-alanyl-D-gamma-glutamyl-meso-2,6-diaminopimelate + atp c ATP C10H12N5O13P3 → pi c Phosphate + adp c ADP C10H12N5O10P2 + h c H+ + ugmda c UDP-N-acetylmuramoyl-L-alanyl-D-glutamyl-meso-2,6-diaminopimeloyl-D-alanyl-D-alanine  (cytosol)
   Genes: WP_004090484

249. h c+hdeACP c+malACP c→3ocvac11eACP c+ACP c+co2 c (3OAS181__cytop), EC 2.3.1.179
   hdeACP c Cis-hexadec-9-enoyl-[acyl-carrier protein] (n-C16:1) + h c H+ + malACP c Malonyl-[acyl-carrier protein] → co2 c CO2 CO2 + ACP c Acyl carrier protein + 3ocvac11eACP c 3-oxo-cis-vacc-11-enoyl-[acyl-carrier protein]  (cytosol)
   Genes: WP_004572837 or WP_011097914 or WP_011098136

250. 3ocvac11eACP c+h c+nadph c→3hcvac11eACP c+nadp c (3OAR181__cytop), EC 1.1.1.100
   h c H+ + nadph c Nicotinamide adenine dinucleotide phosphate - reduced + 3ocvac11eACP c 3-oxo-cis-vacc-11-enoyl-[acyl-carrier protein] → 3hcvac11eACP c (R)-3-hydroxy-cis-vacc-11-enoyl-[acyl-carrier protein] + nadp c Nicotinamide adenine dinucleotide phosphate  (cytosol)
   Genes: WP_012382419 or WP_004083473 or WP_004089628 or WP_004089106 or WP_004085289

251. 3hcvac11eACP c→h2o c+t3c11vaceACP c (3HAD181__cytop), EC 4.2.1.61
   3hcvac11eACP c (R)-3-hydroxy-cis-vacc-11-enoyl-[acyl-carrier protein] → t3c11vaceACP c Trans-3-cis-11-vacceoyl-[acyl-carrier protein] + h2o c H2O H2O  (cytosol)
   Genes: WP_004089335

252. arg L c+h c→agm c+co2 c (ARGDC__cytop), EC 4.1.1.19
   h c H+ + arg L c L-Arginine → agm c Agmatine + co2 c CO2 CO2  (cytosol)
   Genes: WP_004087585

253. agm c+h2o c→h c+nh4 c+Ncbmpts c (AGMDA__cytop), EC 3.5.3.12
   agm c Agmatine + h2o c H2O H2O → h c H+ + Ncbmpts c N-Carbamoylputrescine + nh4 c Ammonium  (cytosol)
   Genes: WP_038231772

254. 2.0h c+2.0h2o c+Ncbmpts c→hco3 c+nh4 c+ptrc c (CBPAH__cytop)
   2 h c H+ + Ncbmpts c N-Carbamoylputrescine + 2 h2o c H2O H2O → ptrc c Putrescine + nh4 c Ammonium + hco3 c Bicarbonate  (cytosol)
   Genes: WP_004088445

255. air c+atp c+hco3 c→5aizc c+adp c+h c+pi c (AIRC4__cytop)
   air c 5-amino-1-(5-phospho-D-ribosyl)imidazole + atp c ATP C10H12N5O13P3 + hco3 c Bicarbonate → pi c Phosphate + adp c ADP C10H12N5O10P2 + h c H+ + 5aizc c 5-amino-1-(5-phospho-D-ribosyl)imidazole-4-carboxylate  (cytosol)
   Genes: WP_004087416 and WP_011098337

256. 5aizc c+asp L c+atp c→25aics c+adp c+h c+pi c (PRASCSi__cytop), EC 6.3.2.6
   5aizc c 5-amino-1-(5-phospho-D-ribosyl)imidazole-4-carboxylate + asp L c L-Aspartate + atp c ATP C10H12N5O13P3 → pi c Phosphate + adp c ADP C10H12N5O10P2 + h c H+ + 25aics c (S)-2-[5-Amino-1-(5-phospho-D-ribosyl)imidazole-4-carboxamido]succinate  (cytosol)
   Genes: WP_004572982

257. csn c+h c+h2o c→nh4 c+ura c (CSND__cytop), EC 3.5.4.1
   h c H+ + csn c Cytosine + h2o c H2O H2O → ura c Uracil + nh4 c Ammonium  (cytosol)
   Genes: WP_011097581

258. atp c+cdg c+nh4 c→adp c+h c+h2o c+pi c+preq0 c (CCGS__cytop), EC 6.3.4.20
   cdg c 7-deaza-7-carboxyguanine + atp c ATP C10H12N5O13P3 + nh4 c Ammonium → pi c Phosphate + adp c ADP C10H12N5O10P2 + h c H+ + h2o c H2O H2O + preq0 c 7-cyano-7-carbaguanine  (cytosol)
   Genes: WP_004089734

259. h c+h2mb4p c+nadh c→h2o c+ipdp c+nad c (IPDPS__cytop), EC 1.17.1.2
   h c H+ + nadh c Nicotinamide adenine dinucleotide - reduced + h2mb4p c 1-hydroxy-2-methyl-2-(E)-butenyl 4-diphosphate → nad c Nicotinamide adenine dinucleotide + ipdp c Isopentenyl diphosphate + h2o c H2O H2O  (cytosol)
   Genes: WP_004088396

260. ipdp c+m3hdp c→ppi c+3hgrdp c (DMATT2__cytop)
   m3hdp c Methyl-3-hydroxyl diphosphate + ipdp c Isopentenyl diphosphate → 3hgrdp c 3-hydroxy-geranyl diphsophate + ppi c Diphosphate  (cytosol)
   Genes: WP_004083792

261. ipdp c+3hgrdp c→ppi c+3hfrdp c (GRTT2__cytop)
   3hgrdp c 3-hydroxy-geranyl diphsophate + ipdp c Isopentenyl diphosphate → ppi c Diphosphate + 3hfrdp c 3-hydroxy-farnesyl diphosphate  (cytosol)
   Genes: WP_011097592 or WP_004083792

262. ipdp c+3hfrdp c→ppi c+3hggdp c (FRTT2__cytop)
   ipdp c Isopentenyl diphosphate + 3hfrdp c 3-hydroxy-farnesyl diphosphate → ppi c Diphosphate + 3hggdp c 3-hydroxy-geranylgeranyl diphosphate  (cytosol)
   Genes: WP_011097592

263. frdp c+5.0ipdp c→octdp c+5.0ppi c (OCTDPS__cytop), EC 2.5.1.90
   frdp c Farnesyl diphosphate + 5 ipdp c Isopentenyl diphosphate → 5 ppi c Diphosphate + octdp c All-trans-Octaprenyl diphosphate  (cytosol)
   Genes: WP_004083792

264. frdp c+ipdp c→ppi c+ggdp c (FRTT__cytop), EC 2.5.1.29
   frdp c Farnesyl diphosphate + ipdp c Isopentenyl diphosphate → ggdp c Geranylgeranyl diphosphate C20H33O7P2 + ppi c Diphosphate  (cytosol)
   Genes: WP_011097592

265. h2o c+nad c+htdol L c→2.0h c+his L c+nadh c (LHIST__cytop)
   nad c Nicotinamide adenine dinucleotide + htdol L c L-Histidinal + h2o c H2O H2O → 2 h c H+ + nadh c Nicotinamide adenine dinucleotide - reduced + his L c L-Histidine  (cytosol)
   Genes: WP_011098024

266. ahcys c+h c+mhpglu c→amet c+hpglu c (MHPGLUT2__cytop)
   ahcys c S-Adenosyl-L-homocysteine + h c H+ + mhpglu_c_5 Methyltetrahydropteroyltri L glutamate C25H36N8O12 → hpglu_c_Tetrahydropteroyltri L glutamate C24H34N8O12 + amet c S-Adenosyl-L-methionine  (cytosol)
   Genes: WP_004088273

267. amet c+malcoa c→ahcys c+malcoame c (MALCOAMT__cytop)
   amet c S-Adenosyl-L-methionine + malcoa c Malonyl CoA C24H33N7O19P3S → ahcys c S-Adenosyl-L-homocysteine + malcoame c Malonyl-CoA methyl ester  (cytosol)
   Genes: WP_004091225

268. ahcys c+h2o c⇌adn c+hcys L c (AHCi__cytop), EC 3.3.1.1
   ahcys c S-Adenosyl-L-homocysteine + h2o c H2O H2O ⇌ hcys L c L-Homocysteine + adn c Adenosine  (cytosol)
   Genes: WP_004089347

269. adn c+atp c→adp c+amp c+h c (ADNK1__cytop), EC 2.7.1.20, 2.7.1.74
   adn c Adenosine + atp c ATP C10H12N5O13P3 → amp c AMP C10H12N5O7P + adp c ADP C10H12N5O10P2 + h c H+  (cytosol)
   Genes: WP_004087997

270. dttp c+g1p c+h c→dtdpglu c+ppi c (G1PTT__cytop), EC 2.7.7.24
   h c H+ + g1p c D-Glucose 1-phosphate + dttp c DTTP C10H13N2O14P3 → ppi c Diphosphate + dtdpglu c DTDPglucose  (cytosol)
   Genes: WP_004572935

271. dtdpglu c→dtdp4d6dg c+h2o c (TDPGDH__cytop), EC 4.2.1.46
   dtdpglu c DTDPglucose → dtdp4d6dg c DTDP-4-dehydro-6-deoxy-D-glucose + h2o c H2O H2O  (cytosol)
   Genes: WP_011097543 or WP_004088689 or WP_004088268

272. dtdp4d6dg c→dtdp4d6dm c (TDPDRE__cytop), EC 5.1.3.13
   dtdp4d6dg c DTDP-4-dehydro-6-deoxy-D-glucose → dtdp4d6dm c DTDP-4-dehydro-6-deoxy-L-mannose  (cytosol)
   Genes: WP_011097544

273. fadh2 c+2.0h c+sufbcd 2fe2s2 c→fad c+sufbcd 4fe4s c (S4FE4SR__cytop)
   sufbcd 2fe2s2 c SufBCD with two bound [2Fe-2S] clusters + 2 h c H+ + fadh2 c Flavin adenine dinucleotide reduced → fad c Flavin adenine dinucleotide oxidized + sufbcd 4fe4s c SufBCD with bound [4Fe-4S] cluster  (cytosol)
   Genes: WP_004089062 and WP_004089063

274. 2obut c+h c+pyr c→2ahbut c+co2 c (ACHBS__cytop), EC 2.2.1.6
   h c H+ + 2obut c 2-Oxobutanoate + pyr c Pyruvate → co2 c CO2 CO2 + 2ahbut c (S)-2-Aceto-2-hydroxybutanoate  (cytosol)
   Genes: WP_004572809

275. 4.0h c+uppg3 c→4.0co2 c+cpppg3 c (UPPDC1__cytop), EC 4.1.1.37
   4 h c H+ + uppg3 c Uroporphyrinogen III → 4 co2 c CO2 CO2 + cpppg3 c Coproporphyrinogen III  (cytosol)
   Genes: WP_004090618

276. nad c+udpgalur c⇌2.0h c+nadh c+udpglcur c (GLA__cytop)
   nad c Nicotinamide adenine dinucleotide + udpgalur c UDPgalacturonate ⇌ 2 h c H+ + nadh c Nicotinamide adenine dinucleotide - reduced + udpglcur c UDP-D-glucuronate  (cytosol)
   Genes: WP_011097543 or WP_004088689 or WP_004088268

277. dcaACP c+h c+malACP c→3oddecACP c+ACP c+co2 c (3OAS120__cytop), EC 2.3.1.86
   h c H+ + malACP c Malonyl-[acyl-carrier protein] + dcaACP c Decanoyl-ACP (n-C10:0ACP) → co2 c CO2 CO2 + ACP c Acyl carrier protein + 3oddecACP c 3-Oxododecanoyl-[acyl-carrier protein]  (cytosol)
   Genes: WP_004572837 or WP_011097914 or WP_011098136

278. atp c+fmn c+h c→fad c+ppi c (FMNAT__cytop), EC 2.7.7.2
   h c H+ + fmn c FMN C17H19N4O9P + atp c ATP C10H12N5O13P3 → fad c Flavin adenine dinucleotide oxidized + ppi c Diphosphate  (cytosol)
   Genes: WP_011098115

279. h c+malACP c+tdeACP c→3ocpalm9eACP c+ACP c+co2 c (3OAS161__cytop), EC 2.3.1.41
   h c H+ + malACP c Malonyl-[acyl-carrier protein] + tdeACP c Cis-tetradec-7-enoyl-[acyl-carrier protein] (n-C14:1) → 3ocpalm9eACP c 3-oxo-cis-palm-9-eoyl-[acyl-carrier protein] + co2 c CO2 CO2 + ACP c Acyl carrier protein  (cytosol)
   Genes: WP_004572837 or WP_011097914 or WP_011098136

280. 3ocpalm9eACP c+h c+nadph c→3hcpalm9eACP c+nadp c (3OAR161__cytop), EC 1.1.1.100
   h c H+ + nadph c Nicotinamide adenine dinucleotide phosphate - reduced + 3ocpalm9eACP c 3-oxo-cis-palm-9-eoyl-[acyl-carrier protein] → 3hcpalm9eACP c (R)-3-hydroxy-cis-palm-9-eoyl-[acyl-carrier protein] + nadp c Nicotinamide adenine dinucleotide phosphate  (cytosol)
   Genes: WP_012382419 or WP_004083473 or WP_004089628 or WP_004089106 or WP_004085289

281. 3hcpalm9eACP c→h2o c+t3c9palmeACP c (3HAD161__cytop), EC 4.2.1.61
   3hcpalm9eACP c (R)-3-hydroxy-cis-palm-9-eoyl-[acyl-carrier protein] → h2o c H2O H2O + t3c9palmeACP c Trans-3-cis-9-palmitoleoyl-[acyl-carrier protein]  (cytosol)
   Genes: WP_004089335

282. atp c+r5p c⇌amp c+h c+prpp c (PRPPS__cytop), EC 2.7.6.1
   r5p c Alpha-D-Ribose 5-phosphate + atp c ATP C10H12N5O13P3 ⇌ amp c AMP C10H12N5O7P + h c H+ + prpp c 5-Phospho-alpha-D-ribose 1-diphosphate  (cytosol)
   Genes: WP_038228533

283. h c+malACP c+6moACP c→ACP c+co2 c+8m3odACP c (6MOAMCA__cytop)
   h c H+ + malACP c Malonyl-[acyl-carrier protein] + 6moACP c 6-methyl-octanoyl-ACP → co2 c CO2 CO2 + ACP c Acyl carrier protein + 8m3odACP c 8-methyl-3-oxo-decanoyl-ACP  (cytosol)
   Genes: WP_011097914 and WP_011098136

284. h c+orot5p c→co2 c+ump c (OMPDC__cytop), EC 4.1.1.23
   h c H+ + orot5p c Orotidine 5'-phosphate → co2 c CO2 CO2 + ump c UMP C9H11N2O9P  (cytosol)
   Genes: WP_011097479

285. udcpp c+uamaglaa c⇌ump c+updpamaglaa c (PAPT__cytop)
   udcpp c Undecaprenyl phosphate + uamaglaa c UDP-N-acetyl-alpha-D-muramoyl-L-alanyl-gamma-D-glutamyl-L-lysyl-D-alanyl-D-alanine ⇌ updpamaglaa c Undecaprenyl-diphospho-N-acetylmuramoyl-L-alanyl-gamma-D-glutamyl-L-lysyl- D-alanyl-D-alanine + ump c UMP C9H11N2O9P  (cytosol)
   Genes: WP_004084478

286. atp c+ump c⇌adp c+udp c (UMPK__cytop), EC 2.7.4.22, 2.7.4.14, 2.7.4.4
   atp c ATP C10H12N5O13P3 + ump c UMP C9H11N2O9P ⇌ adp c ADP C10H12N5O10P2 + udp c UDP C9H11N2O12P2  (cytosol)
   Genes: WP_004088434 or WP_004089310

287. h2o c+uacgam c⇌acmana c+h c+udp c (UAG2EMA__cytop), EC 5.1.3.14, 3.2.1.183, 5.1.3.7
   uacgam c UDP-N-acetyl-D-glucosamine + h2o c H2O H2O ⇌ acmana c N-Acetyl-D-mannosamine + h c H+ + udp c UDP C9H11N2O12P2  (cytosol)
   Genes: WP_011097543 or WP_004088689 or WP_004088268

288. acmana c+atp c→acmanap c+adp c (AMANK_1__cytop)
   acmana c N-Acetyl-D-mannosamine + atp c ATP C10H12N5O13P3 → adp c ADP C10H12N5O10P2 + acmanap c N-Acetyl-D-mannosamine 6-phosphate  (cytosol)
   Genes: WP_004083779

289. glu5p c+h c+nadh c→glu5sa c+nad c+pi c (G5SD2__cytop), EC 1.2.1.41
   glu5p c L-Glutamate 5-phosphate + h c H+ + nadh c Nicotinamide adenine dinucleotide - reduced → pi c Phosphate + nad c Nicotinamide adenine dinucleotide + glu5sa c L-Glutamate 5-semialdehyde  (cytosol)
   Genes: WP_004087888

290. nad c+dhlpro c→h c+nadh c+lpro c (GCCc__cytop), EC 1.8.1.4
   dhlpro c Dihydrolipolprotein H2S2X + nad c Nicotinamide adenine dinucleotide → h c H+ + nadh c Nicotinamide adenine dinucleotide - reduced + lpro c Lipoylprotein S2X  (cytosol)
   Genes: WP_004087874

291. h c+malACP c+10muACP c→ACP c+co2 c+12m3otACP c (10MUAM__cytop)
   h c H+ + malACP c Malonyl-[acyl-carrier protein] + 10muACP c 10-methyl-undecanoyl-ACP → 12m3otACP c 12-methyl-3-oxo-tridecanoyl-ACP + co2 c CO2 CO2 + ACP c Acyl carrier protein  (cytosol)
   Genes: WP_011097914 and WP_011098136

292. h c+h2o c+5mcsn c→nh4 c+thym c (MCSNAH__cytop), EC 3.5.4.1
   h c H+ + 5mcsn c 5-Methylcytosine + h2o c H2O H2O → thym c Thymine C5H6N2O2 + nh4 c Ammonium  (cytosol)
   Genes: WP_011097581

293. h2o c+iad c⇌nh4 c+ind3ac c (AMID3__cytop), EC 3.5.1.4
   iad_c_Indole 3 acetamide C10H10N2O + h2o c H2O H2O ⇌ ind3ac c Indole 3 acetate C10H8NO2 + nh4 c Ammonium  (cytosol)
   Genes: WP_004088475

294. h2o c+4gudbd c⇌nh4 c+4gudbutn c (AMID__cytop), EC 3.5.1.4
   4gudbd_c_4 Guanidinobutanamide C5H13N4O + h2o c H2O H2O ⇌ 4gudbutn_c_4 Guanidinobutanoate C5H11N3O2 + nh4 c Ammonium  (cytosol)
   Genes: WP_004088475

295. atp c+glu L c+nh4 c→adp c+gln L c+h c+pi c (GLNS__cytop), EC 6.3.1.2
   glu L c L-Glutamate + atp c ATP C10H12N5O13P3 + nh4 c Ammonium → pi c Phosphate + adp c ADP C10H12N5O10P2 + h c H+ + gln L c L-Glutamine  (cytosol)
   Genes: WP_004572827

296. chor c+gln L c→anth c+glu L c+h c+pyr c (ANS__cytop), EC 4.1.3.27
   chor c Chorismate + gln L c L-Glutamine → anth c Anthranilate + h c H+ + glu L c L-Glutamate + pyr c Pyruvate  (cytosol)
   Genes: WP_004572884 and WP_004572977 and WP_011097527

297. anth c+prpp c→ppi c+pran c (ANPRT__cytop), EC 2.4.2.18
   anth c Anthranilate + prpp c 5-Phospho-alpha-D-ribose 1-diphosphate → pran c N-(5-Phospho-D-ribosyl)anthranilate + ppi c Diphosphate  (cytosol)
   Genes: WP_004572976

298. pran c→2cpr5p c (PRAIi__cytop), EC 5.3.1.24
   pran c N-(5-Phospho-D-ribosyl)anthranilate → 2cpr5p c 1-(2-Carboxyphenylamino)-1-deoxy-D-ribulose 5-phosphate  (cytosol)
   Genes: WP_004090663

299. akg c+val L c⇌3mob c+glu L c (VALTA__cytop), EC 2.6.1.6, 2.6.1.42
   akg c 2-Oxoglutarate + val L c L-Valine ⇌ 3mob c 3-Methyl-2-oxobutanoate + glu L c L-Glutamate  (cytosol)
   Genes: WP_011097801

300. 3mob c+accoa c+h2o c→3c3hmp c+coa c+h c (IPPS__cytop), EC 2.3.3.13
   accoa c Acetyl-CoA + 3mob c 3-Methyl-2-oxobutanoate + h2o c H2O H2O → 3c3hmp c 3-Carboxy-3-hydroxy-4-methylpentanoate + h c H+ + coa c Coenzyme A  (cytosol)
   Genes: WP_011097913

301. 2ippm c+h2o c⇌3c3hmp c (IPPMIb__cytop), EC 4.2.1.33
   2ippm c 2-Isopropylmaleate + h2o c H2O H2O ⇌ 3c3hmp c 3-Carboxy-3-hydroxy-4-methylpentanoate  (cytosol)
   Genes: WP_004091003 or WP_004091001

302. h c+malACP c+14mpACP c→ACP c+co2 c+16m3opACP c (14MTACPM__cytop)
   h c H+ + 14mpACP c 14-methyl-pentadecanoyl-ACP + malACP c Malonyl-[acyl-carrier protein] → co2 c CO2 CO2 + ACP c Acyl carrier protein + 16m3opACP c 16-methyl-3-oxo-pentadecanoyl-ACP  (cytosol)
   Genes: WP_011097914 and WP_011098136

303. h c+malACP c+13mtdACP c→ACP c+co2 c+15m3ohdACP c (13MTDAM__cytop)
   h c H+ + malACP c Malonyl-[acyl-carrier protein] + 13mtdACP c 13-methyl-tetra-decanoyl-ACP → co2 c CO2 CO2 + ACP c Acyl carrier protein + 15m3ohdACP c 15-methyl-3-oxo-hexa-decanoyl-ACP  (cytosol)
   Genes: WP_011097914 and WP_011098136

304. h c+malACP c+12mtACP c→ACP c+co2 c+14m3opACP c (12MTACPM__cytop)
   h c H+ + malACP c Malonyl-[acyl-carrier protein] + 12mtACP c 12-methyl-tridecanoyl-ACP → co2 c CO2 CO2 + ACP c Acyl carrier protein + 14m3opACP c 14-methyl-3-oxo-pentadecanoyl-ACP  (cytosol)
   Genes: WP_011097914 and WP_011098136

305. h c+malACP c+malcoame c→co2 c+coa c+ogmeACP c (OGMEACPS__cytop)
   h c H+ + malACP c Malonyl-[acyl-carrier protein] + malcoame c Malonyl-CoA methyl ester → co2 c CO2 CO2 + ogmeACP c 3-Oxo-glutaryl-[acyl-carrier protein] methyl ester + coa c Coenzyme A  (cytosol)
   Genes: WP_004572837 or WP_011097914

306. h c+malACP c+palmACP c→3ooctdACP c+ACP c+co2 c (3OAS180__cytop), EC 2.3.1.41
   h c H+ + malACP c Malonyl-[acyl-carrier protein] + palmACP c Palmitoyl-ACP (n-C16:0ACP) → 3ooctdACP c 3-Oxooctadecanoyl-[acyl-carrier protein] + co2 c CO2 CO2 + ACP c Acyl carrier protein  (cytosol)
   Genes: WP_004572837 or WP_011097914 or WP_011098136

307. h c+malACP c+octACP c→ACP c+co2 c+3ovegACP c (3OAS200__cytop)
   h c H+ + malACP c Malonyl-[acyl-carrier protein] + octACP c Octodecanoyl-ACP → co2 c CO2 CO2 + ACP c Acyl carrier protein + 3ovegACP c 3-Oxo-veganoyl-ACP  (cytosol)
   Genes: WP_011097914 and WP_011098136

308. h c+malACP c+malmeACP c→ACP c+co2 c+skgmeACP c (MALACPD__cytop)
   h c H+ + malACP c Malonyl-[acyl-carrier protein] + malmeACP c Malonyl-ACP methyl ester → co2 c CO2 CO2 + ACP c Acyl carrier protein + skgmeACP c 3-Ketoglutaryl-ACP methyl ester  (cytosol)
   Genes: WP_011097914 and WP_011098136

309. h c+malACP c+isobutACP c→ACP c+co2 c+4m3opACP c (ISOGL3P__cytop)
   h c H+ + malACP c Malonyl-[acyl-carrier protein] + isobutACP c Isobutyryl-ACP → co2 c CO2 CO2 + ACP c Acyl carrier protein + 4m3opACP c 4-methyl-3-oxo-pentanoyl-ACP  (cytosol)
   Genes: WP_011097914 and WP_011098136

310. accoa c+h c+malACP c→actACP c+co2 c+coa c (KAS15__cytop), EC 2.3.1.180
   accoa c Acetyl-CoA + h c H+ + malACP c Malonyl-[acyl-carrier protein] → actACP c Acetoacetyl-ACP + co2 c CO2 CO2 + coa c Coenzyme A  (cytosol)
   Genes: (WP_011097914 and WP_011098136) or WP_011097914 or WP_011098136

311. asp L c+h c→ala B c+co2 c (ASP1DC__cytop), EC 4.1.1.15, 4.1.1.11
   h c H+ + asp L c L-Aspartate → ala B c Beta-Alanine + co2 c CO2 CO2  (cytosol)
   Genes: WP_011097535

312. ala B c+atp c+pant R c→amp c+h c+pnto R c+ppi c (PANTS__cytop), EC 6.3.2.1
   ala B c Beta-Alanine + pant R c (R)-Pantoate + atp c ATP C10H12N5O13P3 → amp c AMP C10H12N5O7P + h c H+ + pnto R c (R)-Pantothenate + ppi c Diphosphate  (cytosol)
   Genes: WP_011097534

313. glu5p c+h c+nadph c→glu5sa c+nadp c+pi c (G5SD__cytop), EC 1.2.1.41
   glu5p c L-Glutamate 5-phosphate + h c H+ + nadph c Nicotinamide adenine dinucleotide phosphate - reduced → pi c Phosphate + nadp c Nicotinamide adenine dinucleotide phosphate + glu5sa c L-Glutamate 5-semialdehyde  (cytosol)
   Genes: WP_004087888

314. h2o c+thrp c⇌pi c+thr L c (PTHRP__cytop)
   h2o c H2O H2O + thrp c L-Threonine O-3-phosphate ⇌ pi c Phosphate + thr L c L-Threonine  (cytosol)
   Genes: WP_011098004

315. pep c+skm5p c⇌3psme c+pi c (PSCVT__cytop), EC 2.5.1.19
   skm5p c Shikimate 5-phosphate + pep c Phosphoenolpyruvate ⇌ pi c Phosphate + 3psme c 5-O-(1-Carboxyvinyl)-3-phosphoshikimate  (cytosol)
   Genes: WP_004091079

316. 3psme c→chor c+pi c (CHORS__cytop), EC 4.2.3.5
   3psme c 5-O-(1-Carboxyvinyl)-3-phosphoshikimate → pi c Phosphate + chor c Chorismate  (cytosol)
   Genes: WP_004090653

317. chor c→pphn c (CHORM__cytop), EC 5.4.99.5
   chor c Chorismate → pphn c Prephenate  (cytosol)
   Genes: WP_004091077

318. h c+pphn c→co2 c+h2o c+phpyr c (PPNDH__cytop), EC 4.2.1.91, 4.2.1.51
   h c H+ + pphn c Prephenate → phpyr c Phenylpyruvate + co2 c CO2 CO2 + h2o c H2O H2O  (cytosol)
   Genes: WP_004091077

319. akg c+phe L c⇌glu L c+phpyr c (PHETA1__cytop), EC 2.6.1.57, 2.6.1.5, 2.6.1.1, 2.6.1.9
   akg c 2-Oxoglutarate + phe L c L-Phenylalanine ⇌ phpyr c Phenylpyruvate + glu L c L-Glutamate  (cytosol)
   Genes: WP_004088476 or WP_004083408 or WP_004090963

320. atp c+glu L c→adp c+glu5p c (GLU5K__cytop), EC 2.7.2.11
   glu L c L-Glutamate + atp c ATP C10H12N5O13P3 → adp c ADP C10H12N5O10P2 + glu5p c L-Glutamate 5-phosphate  (cytosol)
   Genes: WP_011097579

321. glu L c+imacp c→akg c+hisp c (HSTPT__cytop), EC 2.6.1.9
   glu L c L-Glutamate + imacp c 3-(Imidazol-4-yl)-2-oxopropyl phosphate → akg c 2-Oxoglutarate + hisp c L-Histidinol phosphate  (cytosol)
   Genes: WP_004083408

322. akg c+nal2a6o c→glu L c+n6all26d c (NALN6_1__cytop)
   nal2a6o c N-Acetyl-L-2-amino-6-oxopimelate + akg c 2-Oxoglutarate → glu L c L-Glutamate + n6all26d c N6-Acetyl-LL-2,6-diaminoheptanedioate  (cytosol)
   Genes: WP_004088476 or WP_004090963

323. atp c+dhpt c+glu L c→adp c+dhf c+h c+pi c (DHFS__cytop), EC 6.3.2.17, 6.3.2.12
   dhpt c Dihydropteroate + glu L c L-Glutamate + atp c ATP C10H12N5O13P3 → pi c Phosphate + adp c ADP C10H12N5O10P2 + h c H+ + dhf c 7,8-Dihydrofolate  (cytosol)
   Genes: WP_004572854

324. h c+mqn8 c+nadh c→mql8 c+nad c (NADH10__cytop)
   h c H+ + nadh c Nicotinamide adenine dinucleotide - reduced + mqn8 c Menaquinone 8 → mql8 c Menaquinol 8 + nad c Nicotinamide adenine dinucleotide  (cytosol)
   Genes: WP_004089979

325. h2o c+2.0nad c+uacmam c→3.0h c+2.0nadh c+uacmamu c (UACMAMO__cytop), EC 1.1.1.336
   uacmam c UDP-N-acetyl-D-mannosamine + 2 nad c Nicotinamide adenine dinucleotide + h2o c H2O H2O → 3 h c H+ + 2 nadh c Nicotinamide adenine dinucleotide - reduced + uacmamu c UDP-N-acetyl-D-mannosaminouronate  (cytosol)
   Genes: WP_004090155 or WP_004087335

326. 4ppcys c+h c→co2 c+pan4p c (PPCDC__cytop), EC 4.1.1.36
   h c H+ + 4ppcys c N-((R)-4-Phosphopantothenoyl)-L-cysteine → pan4p c Pantetheine 4'-phosphate + co2 c CO2 CO2  (cytosol)
   Genes: WP_011097509

327. h c+malACP c+9mdACP c→ACP c+co2 c+11m3odACP c (9MDAM__cytop)
   h c H+ + 9mdACP c 9-methyl-decanoyl-ACP + malACP c Malonyl-[acyl-carrier protein] → co2 c CO2 CO2 + ACP c Acyl carrier protein + 11m3odACP c 11-methyl-3-oxo-dodecanoyl-ACP  (cytosol)
   Genes: WP_011097914 and WP_011098136

328. ac c+atp c+h c→ppi c+acadl c (ACOAM__cytop)
   ac c Acetate + h c H+ + atp c ATP C10H12N5O13P3 → ppi c Diphosphate + acadl_c_Acetyl adenylate  (cytosol)
   Genes: WP_011097553 or WP_004088285

329. adp c+h c+pep c→atp c+pyr c (PYK__cytop), EC 2.7.1.40
   adp c ADP C10H12N5O10P2 + h c H+ + pep c Phosphoenolpyruvate → pyr c Pyruvate + atp c ATP C10H12N5O13P3  (cytosol)
   Genes: WP_004088137

330. atp c+h2o c+pyr c→amp c+2.0h c+pep c+pi c (PPS__cytop), EC 2.7.9.2
   pyr c Pyruvate + atp c ATP C10H12N5O13P3 + h2o c H2O H2O → amp c AMP C10H12N5O7P + pi c Phosphate + 2 h c H+ + pep c Phosphoenolpyruvate  (cytosol)
   Genes: WP_011097678

331. h c+malACP c+7moACP c→ACP c+co2 c+9m3odACP c (7MOACA__cytop)
   h c H+ + malACP c Malonyl-[acyl-carrier protein] + 7moACP c 7-methyl-octanoyl-ACP → co2 c CO2 CO2 + ACP c Acyl carrier protein + 9m3odACP c 9-methyl-3-oxo-decanoyl-ACP  (cytosol)
   Genes: WP_011097914 and WP_011098136

332. 23dhdp c+h c+nadph c→nadp c+thdp c (DHDPRy__cytop), EC 1.3.1.26
   23dhdp c 2,3-Dihydrodipicolinate + h c H+ + nadph c Nicotinamide adenine dinucleotide phosphate - reduced → thdp c 2,3,4,5-Tetrahydrodipicolinate + nadp c Nicotinamide adenine dinucleotide phosphate  (cytosol)
   Genes: WP_011097632

333. h c+malACP c+myrsACP c→ACP c+co2 c+3oxhdACP c (3OAS160_2__cytop)
   h c H+ + malACP c Malonyl-[acyl-carrier protein] + myrsACP c Myristoyl-ACP (n-C14:0ACP) → co2 c CO2 CO2 + ACP c Acyl carrier protein + 3oxhdACP c 3-oxohexadecanoyl-acp  (cytosol)
   Genes: WP_011097914 and WP_011098136

334. h c+nadph c+trdox c→nadp c+trdrd c (TRDR__cytop), EC 1.6.4.5, 1.8.1.9
   h c H+ + nadph c Nicotinamide adenine dinucleotide phosphate - reduced + trdox c Oxidized thioredoxin → nadp c Nicotinamide adenine dinucleotide phosphate + trdrd c Reduced thioredoxin  (cytosol)
   Genes: WP_004089132

335. h2o c+trdox c+pep met L c⇌trdrd c+pep met LRS c (PMTSS__cytop)
   pep met L c Peptide-L-methionine + trdox c Oxidized thioredoxin + h2o c H2O H2O ⇌ pep_met_LRS_c_Peptide-L-methionine R-S-oxide + trdrd c Reduced thioredoxin  (cytosol)
   Genes: WP_004088178

336. acser c+trdrd c+tsul c⇌ac c+cys L c+so3 c+trdox c (ACSERHS__cytop)
   acser c O-Acetyl-L-serine + tsul c Thiosulfate + trdrd c Reduced thioredoxin ⇌ ac c Acetate + trdox c Oxidized thioredoxin + cys L c L-Cysteine + so3 c Sulfite  (cytosol)
   Genes: WP_004088146

337. cys L c+iscs c→ala L c+iscssh c (ICYSDS__cytop)
   iscs c IscS sulfur acceptor protein + cys L c L-Cysteine → iscssh c IscS with bound sulfur + ala L c L-Alanine  (cytosol)
   Genes: WP_004089067

338. ala L c+atp c+uamr c→adp c+h c+pi c+uama c (UAMAS__cytop), EC 6.3.2.8
   uamr c UDP-N-acetylmuramate + ala L c L-Alanine + atp c ATP C10H12N5O13P3 → pi c Phosphate + adp c ADP C10H12N5O10P2 + h c H+ + uama c UDP-N-acetylmuramoyl-L-alanine  (cytosol)
   Genes: WP_004090503 or WP_004087995

339. 2dhp c+h c+nadph c→nadp c+pant R c (DPR__cytop), EC 1.1.1.169
   h c H+ + nadph c Nicotinamide adenine dinucleotide phosphate - reduced + 2dhp c 2-Dehydropantoate → nadp c Nicotinamide adenine dinucleotide phosphate + pant R c (R)-Pantoate  (cytosol)
   Genes: WP_004572810

340. h c+udpglcur c→co2 c+udpxyl c (UDPGLDC__cytop), EC 4.1.1.35
   h c H+ + udpglcur c UDP-D-glucuronate → co2 c CO2 CO2 + udpxyl c UDP-D-xylose  (cytosol)
   Genes: WP_011097543 or WP_004088689 or WP_004088268

341. ddcaACP c+2.0h c+malACP c+nadph c→3hmrsACP c+ACP c+co2 c+nadp c (KAS16__cytop)
   2 h c H+ + nadph c Nicotinamide adenine dinucleotide phosphate - reduced + malACP c Malonyl-[acyl-carrier protein] + ddcaACP c Dodecanoyl-ACP (n-C12:0ACP) → co2 c CO2 CO2 + ACP c Acyl carrier protein + nadp c Nicotinamide adenine dinucleotide phosphate + 3hmrsACP c (R)-3-Hydroxytetradecanoyl-[acyl-carrier protein]  (cytosol)
   Genes: WP_012382419 and WP_004083473 and WP_004089628 and WP_004089106 and WP_004085289 and WP_011097914 and WP_011098136

342. 3hmrsACP c+u3hga c→ACP c+h c+u23ga c (U23GAAT__cytop), EC 2.3.1.191
   u3hga c UDP-3-O-(3-hydroxytetradecanoyl)-D-glucosamine + 3hmrsACP c (R)-3-Hydroxytetradecanoyl-[acyl-carrier protein] → h c H+ + ACP c Acyl carrier protein + u23ga c UDP-2,3-bis(3-hydroxytetradecanoyl)glucosamine  (cytosol)
   Genes: WP_004089333

343. h c+malACP c+8mdACP c→3oddecACP c+ACP c+co2 c (8MDAM__cytop)
   h c H+ + malACP c Malonyl-[acyl-carrier protein] + 8mdACP c 8-methyl-decanoyl-ACP → co2 c CO2 CO2 + ACP c Acyl carrier protein + 3oddecACP c 3-Oxododecanoyl-[acyl-carrier protein]  (cytosol)
   Genes: WP_011097914 and WP_011098136

344. air c+co2 c⇌5aizc c+h c (AIRCr__cytop), EC 4.1.1.21
   co2 c CO2 CO2 + air c 5-amino-1-(5-phospho-D-ribosyl)imidazole ⇌ h c H+ + 5aizc c 5-amino-1-(5-phospho-D-ribosyl)imidazole-4-carboxylate  (cytosol)
   Genes: WP_011098337

345. 5aizc c⇌5caiz c (AIRC3__cytop), EC 5.4.99.18
   5aizc c 5-amino-1-(5-phospho-D-ribosyl)imidazole-4-carboxylate ⇌ 5caiz c 5-phosphoribosyl-5-carboxyaminoimidazole  (cytosol)
   Genes: WP_011098337

346. atp c+g1p c+h c→adpglc c+ppi c (GLGC__cytop), EC 2.7.7.27
   h c H+ + g1p c D-Glucose 1-phosphate + atp c ATP C10H12N5O13P3 → ppi c Diphosphate + adpglc c ADPglucose C16H23N5O15P2  (cytosol)
   Genes: WP_004088424

347. e4p c+h2o c+nad c⇌4per c+2.0h c+nadh c (E4PD__cytop), EC 1.2.1.72
   nad c Nicotinamide adenine dinucleotide + h2o c H2O H2O + e4p c D-Erythrose 4-phosphate ⇌ 2 h c H+ + nadh c Nicotinamide adenine dinucleotide - reduced + 4per c 4-Phospho-D-erythronate  (cytosol)
   Genes: WP_004089784

348. h c+malACP c+15mhdACP c→ACP c+co2 c+17m3ohdACP c (15MHDAAD__cytop)
   15mhdACP c 15-methyl-hexa-decanoyl-ACP + h c H+ + malACP c Malonyl-[acyl-carrier protein] → co2 c CO2 CO2 + ACP c Acyl carrier protein + 17m3ohdACP c 17-methyl-3-oxo-hexa-decanoyl-ACP  (cytosol)
   Genes: WP_011097914 and WP_011098136

349. h c+nadph c+17m3ohdACP c→nadp c+17m3hdACP c (17M3OHO__cytop)
   h c H+ + nadph c Nicotinamide adenine dinucleotide phosphate - reduced + 17m3ohdACP c 17-methyl-3-oxo-hexa-decanoyl-ACP → nadp c Nicotinamide adenine dinucleotide phosphate + 17m3hdACP c 17-methyl-3-hydroxy-hexa-decanoyl-ACP  (cytosol)
   Genes: WP_012382419 or WP_004083473 or WP_004089628 or WP_004089106 or WP_004085289

350. 17m3hdACP c→h2o c+17mthdeACP c (17M3HDEC__cytop)
   17m3hdACP c 17-methyl-3-hydroxy-hexa-decanoyl-ACP → 17mthdeACP c 17-methyl-trans-hexa-dec-2-enoyl-ACP + h2o c H2O H2O  (cytosol)
   Genes: WP_004089335

351. gdp c+h c+man1p c→gdpmann c+pi c (MAN1PT2__cytop), EC 2.7.7.22
   gdp c GDP C10H12N5O11P2 + h c H+ + man1p c D-Mannose 1-phosphate → pi c Phosphate + gdpmann c GDP-D-mannose  (cytosol)
   Genes: WP_011097545